De Novo Triacylglycerol Biosynthesis TG(20:4(5Z,8Z,11Z,14Z)/18:1(11Z)/22:4(7Z,10Z,13Z,16Z)) (PW175064)

Organism: Rattus norvegicus
Category: Metabolic
Propagated by homology from PW025683

Description:
A triglyceride (TG, triacylglycerol, TAG, or triacylglyceride) is an ester derived from glycerol and three fatty acids. Triglycerides are the main constituents of body fat in humans and other animals, as well as vegetable fat. They are also present in the blood to enable the bidirectional transference of adipose fat and blood glucose from the liver, and are a major component of human skin oils. (Wikipedia) De novo biosynthesis of triglycerides is also known as the phosphatidic acid pathway, and it is mainly associated with the liver and adipose tissue. All membrane-localized enzymes are coloured dark green in the image. First, dihydroxyacetone phosphate (or glycerone phosphate) from glycolysis is used by the cytosolic enzyme glycerol-3-phosphate dehydrogenase [NAD(+)] to synthesize sn-glycerol 3-phosphate. Second, the mitochondrial outer membrane enzyme glycerol-3-phosphate acyltransferase esterifies an acyl-group to the sn-1 position of sn-glycerol 3-phosphate to form 1-acyl-sn-glycerol 3-phosphate (lysophosphatidic acid or LPA). The next three steps are localized to the endoplasmic reticulum membrane. The enzyme 1-acyl-sn-glycerol-3-phosphate acyltransferase converts LPA into phosphatidic acid (1,2-diacyl-sn-glycerol 3-phosphate) by esterifying an acyl-group to the sn-2 position of the glycerol backbone. Next, magnesium-dependent phosphatidate phosphatase catalyzes the conversion of phosphatidic acid into diacylglycerol. Last, the enzyme diacylglycerol O-acyltransferase synthesizes triacylglycerol from diacylglycerol and a fatty acyl-CoA.

Proteins:
Glycerol-3-phosphate dehydrogenase [NAD(+)], cytoplasmic (Gpd1, Q5I0F4)

Metabolites:
Adrenoyl-CoA; Arachidonyl-CoA; cis-Vaccenoyl-CoA; Coenzyme A; DG(20:4(5Z,8Z,11Z,14Z)/18:1(11Z)/0:0); Dihydroxyacetone phosphate; Glycerol 3-phosphate; Hydrogen Ion; LysoPA(20:4(5Z,8Z,11Z,14Z)/0:0); NAD; NADH; PA(20:4(5Z,8Z,11Z,14Z)/18:1(11Z)); Phosphate; TG(20:4(5Z,8Z,11Z,14Z)/18:1(11Z)/22:4(7Z,10Z,13Z,16Z)); Water

Reactions among these elements:
1. Dihydroxyacetone phosphate + NADH => Glycerol 3-phosphate + NAD; catalyst: Glycerol-3-phosphate dehydrogenase [NAD(+)], cytoplasmic
2. Arachidonyl-CoA + Glycerol 3-phosphate => Coenzyme A + LysoPA(20:4(5Z,8Z,11Z,14Z)/0:0); catalyst: Glycerol-3-phosphate acyltransferase (Gpat2)
3. LysoPA(20:4(5Z,8Z,11Z,14Z)/0:0) + cis-Vaccenoyl-CoA => Coenzyme A + PA(20:4(5Z,8Z,11Z,14Z)/18:1(11Z)); catalyst: 1-Acyl-sn-glycerol-3-phosphate acyltransferase
4. PA(20:4(5Z,8Z,11Z,14Z)/18:1(11Z)) + Water => DG(20:4(5Z,8Z,11Z,14Z)/18:1(11Z)/0:0) + Phosphate; catalyst: Phosphatidate phosphatase
5. DG(20:4(5Z,8Z,11Z,14Z)/18:1(11Z)/0:0) + Adrenoyl-CoA => TG(20:4(5Z,8Z,11Z,14Z)/18:1(11Z)/22:4(7Z,10Z,13Z,16Z)) + Coenzyme A; catalyst: Diacylglycerol O-acyltransferase